Pathway: Sulfur cycle - Phalacrocorax carbo (great cormorant)
KEGG pathway pcao01320
Organism: Phalacrocorax carbo (great cormorant) (Eukaryotes > Animals > Birds > other Neoaves)
The steps and any description are KEGG's general ones. This genome's genes are matched to them by orthology.
Class: Pathway map

Sulfur is one of the six most common chemical elements CHNOPS that constitute living organisms. This map shows a biogeochemical cycle of sulfur compounds and how different microorganisms are responsible for chemical transformations under different environments including atmospheric, hydrospheric and lithospheric environments. Details of chemical reactions and responsible enzymes are shown in map00920 for Sulfur metabolism. Here chemical transformations are represented by KEGG modules, including sulfur reduction from elemental sulfur to hydrogen sulfide by sulfur-reducing bacteria and archaea, sulfide oxidation from hydrogen sulfide to elemental sulfur by sulfur-oxidizing phototrophs, sulfur oxidataion from thiosulfate to sulfate by sulfur-oxidizing chemotrophs, dissimilatory sulfate reduction by sulfate-reducing bacteria and archaea, and assimilatory sulfate reduction by both prokaryotes and eukaryotes excluding animals.

## Reactions
  Sulfate => Adenylyl sulfate. ATP + Sulfate <=> Diphosphate + Adenylyl sulfate (R00529, EC 2.7.7.4). Catalysed by 3'-phosphoadenosine 5'-phosphosulfate synthase: PAPSS2 (104044701), PAPSS1 (104048986).
  Adenylyl sulfate => 3'-Phosphoadenylyl sulfate. ATP + Adenylyl sulfate <=> ADP + 3'-Phosphoadenylyl sulfate (R00509, EC 2.7.1.25). Catalysed by 3'-phosphoadenosine 5'-phosphosulfate synthase: PAPSS2, PAPSS1.
